One subsystem of Lactobacillus gasseri SV-16A-US (Tjmoutinho/Lactobacillus), a genome-scale metabolic model of Lactobacillus gasseri: 42 reactions and 29 genes.
The model file names no subsystems; reactions are grouped by the subsystem or pathway that their identifiers have in BiGG, VMH, KEGG or MetaCyc, so a group may be only a fragment of its pathway.

1. ATP phosphohydrolase (protein-secreting), EC 3.6.1.15, 3.6.1.3, 3.6.1.5
   H2O + ATP → ADP + Phosphate + H+  (cytosol)
   Genes: 575604_._3_._peg_._1769

2. guanosine-3',5'-bis(diphosphate) 3'-diphosphohydrolase, EC 3.1.7.2
   H2O + Guanosine 3',5'-bis(diphosphate) → PPi + GDP  (cytosol)
   Genes: 575604_._3_._peg_._293

3. ATP:AMP phosphotransferase, EC 2.7.4.3
   ATP + AMP + H+ ⇌ 2 ADP  (cytosol)
   Genes: 575604_._3_._peg_._1233

4. 2'-Deoxyguanosine 5'-triphosphate:oxydized-thioredoxin 2'-oxidoreductase, EC 1.17.4.2
   GTP + trdrd → H2O + dGTP + trdox  (cytosol)
   Genes: 575604_._3_._peg_._1412

5. Adenosine 5'-monophosphate phosphohydrolase, EC 3.1.3.5
   H2O + AMP → Phosphate + Adenosine  (cytosol)
   Genes: 575604_._3_._peg_._512

6. Adenosine ribohydrolase, EC 3.2.2.1, 3.2.2.7, 3.2.2.8
   H2O + Adenosine ⇌ D-Ribose + Adenine  (cytosol)
   Genes: 575604_._3_._peg_._306

7. Xanthosine ribohydrolase, EC 3.2.2.1, 3.2.2.8
   H2O + Xanthosine ⇌ D-Ribose + XAN  (cytosol)
   Genes: 575604_._3_._peg_._306

8. Inosine ribohydrolase, EC 3.2.2.1, 3.2.2.2, 3.2.2.8
   H2O + Inosine ⇌ D-Ribose + HYXN  (cytosol)
   Genes: 575604_._3_._peg_._306

9. Guanosine ribohydrolase, EC 3.2.2.1, 3.2.2.8
   H2O + Guanosine ⇌ D-Ribose + Guanine  (cytosol)
   Genes: 575604_._3_._peg_._306

10. GMP:diphosphate 5-phospho-alpha-D-ribosyltransferase, EC 2.4.2.22, 2.4.2.7, 2.4.2.8
   PRPP + Guanine → PPi + H+ + GMP  (cytosol)
   Genes: 575604_._3_._peg_._114 or 575604_._3_._peg_._16

11. inosine-5'-phosphate:NADP+ oxidoreductase (aminating), EC 1.6.6.8, 1.7.1.7
   NADPH + 2 H+ + GMP → NADP + NH3 + IMP  (cytosol)
   Genes: 575604_._3_._peg_._1147

12. IMP:L-aspartate ligase (GDP-forming), EC 6.3.4.4
   GTP + L-Aspartate + IMP → Phosphate + GDP + 2 H+ + Adenylosuccinate  (cytosol)
   Genes: 575604_._3_._peg_._1146

13. N6-(1,2-dicarboxyethyl)AMP AMP-lyase (fumarate-forming), EC 4.3.2.2
   Adenylosuccinate ⇌ AMP + Fumarate  (cytosol)
   Genes: 575604_._3_._peg_._1145 or 575604_._3_._peg_._1145

14. 1-(5'-Phosphoribosyl)-5-amino-4-(N-succinocarboxamide)-imidazole AMP-lyase, EC 4.3.2.2
   SAICAR ⇌ H+ + Fumarate + AICAR  (cytosol)
   Genes: 575604_._3_._peg_._1145 or 575604_._3_._peg_._1145

15. Inosine 5'-monophosphate phosphohydrolase, EC 3.1.3.5, 3.1.3.99
   H2O + IMP → Phosphate + Inosine  (cytosol)
   Genes: 575604_._3_._peg_._512

16. IMP:NAD+ oxidoreductase, EC 1.1.1.205
   H2O + NAD + IMP ⇌ NADH + H+ + XMP  (cytosol)
   Genes: 575604_._3_._peg_._1515

17. Xanthosine 5'-phosphate phosphohydrolase, EC 3.1.3.5
   H2O + XMP → Phosphate + Xanthosine  (cytosol)
   Genes: 575604_._3_._peg_._512

18. Xanthosine-5'-phosphate:ammonia ligase (AMP-forming), EC 6.3.4.1, 6.3.5.2
   ATP + NH3 + XMP → PPi + AMP + 3 H+ + GMP  (cytosol)

19. Guanosine 5'-monophosphate phosphohydrolase, EC 3.1.3.5
   H2O + GMP → Phosphate + Guanosine  (cytosol)
   Genes: 575604_._3_._peg_._512

20. ATP:GMP phosphotransferase, EC 2.7.4.8
   ATP + H+ + GMP ⇌ ADP + GDP  (cytosol)
   Genes: 575604_._3_._peg_._196 or 575604_._3_._peg_._196

21. Guanine aminohydrolase, EC 3.5.4.3
   H2O + H+ + Guanine → NH3 + XAN  (cytosol)
   Genes: 575604_._3_._peg_._910

22. XMP:pyrophosphate phosphoribosyltransferase, EC 2.4.2.22, 2.4.2.8
   PRPP + XAN → PPi + H+ + XMP  (cytosol)
   Genes: (575604_._3_._peg_._114 or 575604_._3_._peg_._16) or 575604_._3_._peg_._1322

23. IMP:diphosphate phospho-D-ribosyltransferase, EC 2.4.2.8
   PRPP + HYXN → PPi + H+ + IMP  (cytosol)
   Genes: 575604_._3_._peg_._114 or 575604_._3_._peg_._16

24. AMP:diphosphate phospho-D-ribosyltransferase, EC 2.4.2.7, 2.4.2.8
   PRPP + Adenine → PPi + AMP + H+  (cytosol)
   Genes: 575604_._3_._peg_._265

25. ATP:adenosine 5'-phosphotransferase, EC 2.7.1.20, 2.7.1.74
   ATP + Adenosine ⇌ ADP + AMP + H+  (cytosol)
   Genes: 575604_._3_._peg_._977

26. Adenosine aminohydrolase, EC 3.5.4.4
   H2O + H+ + Adenosine → NH3 + Inosine  (cytosol)
   Genes: 575604_._3_._peg_._910

27. ADPribose ribophosphohydrolase, EC 3.6.1.-, 3.6.1.13, 3.6.1.21
   H2O + ADPribose → AMP + 2 H+ + ribose-5-phosphate  (cytosol)
   Genes: 575604_._3_._peg_._376 or 575604_._3_._peg_._641

28. 2'-Deoxyadenosine 5'-diphosphate:oxidized-thioredoxin 2'-oxidoreductase, EC 1.17.4.1
   ADP + trdrd → H2O + dADP + trdox  (cytosol)
   Genes: (575604_._3_._peg_._1746 or 575604_._3_._peg_._1930) and 575604_._3_._peg_._1929 and 575604_._3_._peg_._1931

29. ATP:dAMP phosphotransferase, EC 2.7.4.11, 2.7.4.3
   ATP + H+ + dAMP ⇌ ADP + dADP  (cytosol)
   Genes: 575604_._3_._peg_._1233

30. ATP:GTP 3'-diphosphotransferase, EC 2.7.6.5
   ATP + GTP ⇌ AMP + 2 H+ + Guanosine 5'-triphosphate,3'-diphosphate  (cytosol)
   Genes: 575604_._3_._peg_._293 or (575604_._3_._peg_._133 or 575604_._3_._peg_._858)

31. 2',3'-Cyclic AMP 3'-nucleotidohydrolase, EC 3.1.4.16
   H2O + 2',3'-Cyclic AMP → H+ + 3'-AMP  (cytosol)
   Genes: 575604_._3_._peg_._314

32. 2',3'-Cyclic GMP 3'-nucleotidohydrolase, EC 3.1.4.16
   H2O + 2',3'-Cyclic GMP → H+ + Gp  (cytosol)
   Genes: 575604_._3_._peg_._314

33. 2'-Deoxyguanosine 5'-diphosphate:oxidized-thioredoxin 2'-oxidoreductase, EC 1.17.4.1
   GDP + trdrd → H2O + dGDP + trdox  (cytosol)
   Genes: (575604_._3_._peg_._1746 or 575604_._3_._peg_._1930) and 575604_._3_._peg_._1929 and 575604_._3_._peg_._1931

34. ATP:(d)GMP phosphotransferase, EC 2.7.4.12, 2.7.4.8
   ATP + H+ + dGMP ⇌ ADP + dGDP  (cytosol)
   Genes: 575604_._3_._peg_._196 or 575604_._3_._peg_._196

35. 5-Hydroxyisourate amidohydrolase, EC 3.5.2.17
   H2O + 5-Hydroxyisourate → H+ + 5-Hydroxy-2-oxo-4-ureido-2,5-dihydro-1H-imidazole-5-carboxylate  (cytosol)
   Genes: 575604_._3_._peg_._534

36. rxn04457
   5-Hydroxy-2-oxo-4-ureido-2,5-dihydro-1H-imidazole-5-carboxylate → CO2 + (R)-Allantoin  (cytosol)

37. 2'-Deoxyadenosine 5'-triphosphate:oxydized-thioredoxin 2'-oxidoreductase, EC 1.17.4.2
   ATP + trdrd → H2O + dATP + trdox  (cytosol)
   Genes: 575604_._3_._peg_._1412

38. 2'-Deoxyguanosine 5'-monophosphate phosphohydrolase, EC 3.1.3.5
   H2O + dGMP → Phosphate + Deoxyguanosine  (cytosol)
   Genes: 575604_._3_._peg_._512

39. ATP:deoxyguanosine 5'-phosphotransferase, EC 2.7.1.113
   ATP + Deoxyguanosine ⇌ ADP + H+ + dGMP  (cytosol)
   Genes: ((575604_._3_._peg_._1591 or 575604_._3_._peg_._1592) and (575604_._3_._peg_._1591 or 575604_._3_._peg_._1592)) or (575604_._3_._peg_._1591 or 575604_._3_._peg_._1592)

40. ATP:deoxyadenosine 5'-phosphotransferase, EC 2.7.1.76
   ATP + Deoxyadenosine ⇌ ADP + H+ + dAMP  (cytosol)
   Genes: (575604_._3_._peg_._1591 or 575604_._3_._peg_._1592) and (575604_._3_._peg_._1591 or 575604_._3_._peg_._1592)

41. 2'-Deoxyadenosine 5'-monophosphate phosphohydrolase, EC 3.1.3.5
   H2O + dAMP → Phosphate + Deoxyadenosine  (cytosol)
   Genes: 575604_._3_._peg_._512

42. Deoxyadenosine aminohydrolase, EC 3.5.4.4
   H2O + H+ + Deoxyadenosine → NH3 + Deoxyinosine  (cytosol)
   Genes: 575604_._3_._peg_._910

Subsystem: Purine metabolism